EMBL GEMs Lascolabacillus massiliensis SIT8: Murein Biosynthesis
Organism: Lascolabacillus massiliensis SIT8
13 reactions and 5 genes.
The model file names no subsystems; reactions are grouped by the subsystem or pathway that their identifiers have in BiGG, VMH, KEGG or MetaCyc, so a group may be only a fragment of its pathway.

1. N-Acetylneuraminate pyruvate-lyase, EC 2.5.1.56
   N-Acetyl-D-mannosamine + H2O + Phosphoenolpyruvate => N-Acetylneuraminate + Phosphate  (cytosol)

2. Murein D,D-carboxypeptidase (murein5p3p) (periplasm), EC 3.4.16.4
   H2O + Two linked disacharide pentapeptide and tripeptide murein units (uncrosslinked, middle of chain) => D-Alanine + Two linked disacharide tetrapeptide and tripeptide murein units (uncrosslinked, middle of chain)  (periplasm)
   Genes: WP_053826238.1

3. Murein L,D-carboxypeptidase (murein4p3p) (periplasm), EC 3.4.17.13
   H2O + Two linked disacharide tetrapeptide and tripeptide murein units (uncrosslinked, middle of chain) => D-Alanine + Two linked disacharide tripeptide murein units (uncrosslinked, middle of chain)  (periplasm)

4. Murein polymerizing transglycosylase
   2 Undecaprenyl-diphospho-N-acetylmuramoyl-(N-acetylglucosamine)-L-ala-D-glu-meso-2,6-diaminopimeloyl-D-ala-D-ala [cytosol] => 2 H+ [cytosol] + 2 Undecaprenyl diphosphate [cytosol] + Two linked disacharide pentapeptide murein units (uncrosslinked, middle of chain) [periplasm]
   Genes: WP_053826805.1 or WP_053827193.1 or WP_082331558.1

5. Murein crosslinking transpeptidase 1A:(A2pm->D-ala) (periplasm)
   Two linked disacharide pentapeptide murein units (uncrosslinked, middle of chain) => D-Alanine + Two disacharide linked murein units, pentapeptide crosslinked tetrapeptide (A2pm->D-ala) (middle of chain)  (periplasm)
   Genes: WP_053826167.1

6. Murein D,D-carboxypeptidase (murein5px4p) (periplasm), EC 3.4.16.4
   H2O + Two disacharide linked murein units, pentapeptide crosslinked tetrapeptide (A2pm->D-ala) (middle of chain) => D-Alanine + Two disacharide linked murein units, tetrapeptide corsslinked tetrapeptide (A2pm->D-ala) (middle of chain)  (periplasm)
   Genes: WP_053826238.1

7. Murein crosslinking transpeptidase 1B:(A2pm->A2pm) (periplasm)
   Two linked disacharide pentapeptide murein units (uncrosslinked, middle of chain) => D-Alanyl-D-alanine + Two disacharide linked murein units, pentapeptide corsslinked tripeptide (A2pm->A2pm) (middle of chain)  (periplasm)
   Genes: WP_053826167.1

8. Murein D,D-carboxypeptidase (murein5p5p) (periplasm), EC 3.4.16.4
   H2O + Two linked disacharide pentapeptide murein units (uncrosslinked, middle of chain) => D-Alanine + Two linked disacharide pentapeptide and tetrapeptide murein units (uncrosslinked, middle of chain)  (periplasm)
   Genes: WP_053826238.1

9. Murein D,D-carboxypeptidase (murein5p4p) (periplasm), EC 3.4.16.4
   H2O + Two linked disacharide pentapeptide and tetrapeptide murein units (uncrosslinked, middle of chain) => D-Alanine + Two linked disacharide tetrapeptide murein units (uncrosslinked, middle of chain)  (periplasm)
   Genes: WP_053826238.1

10. Murein L,D-carboxypeptidase (murein4p4p) (periplasm), EC 3.4.17.13
   H2O + Two linked disacharide tetrapeptide murein units (uncrosslinked, middle of chain) => D-Alanine + Two linked disacharide tetrapeptide and tripeptide murein units (uncrosslinked, middle of chain)  (periplasm)

11. Murein polymerizing transglycosylase 2 (three linked units)
   Undecaprenyl-diphospho-N-acetylmuramoyl-(N-acetylglucosamine)-L-ala-D-glu-meso-2,6-diaminopimeloyl-D-ala-D-ala [cytosol] + Two linked disacharide pentapeptide murein units (uncrosslinked, middle of chain) [periplasm] => H+ [cytosol] + Undecaprenyl diphosphate [cytosol] + Three linked disacharide pentapeptide murein units (uncrosslinked, middle of chain) [periplasm]

12. Murein crosslinking transpeptidase 1A:(A2pm->D-ala) (periplasm)
   Three linked disacharide pentapeptide murein units (uncrosslinked, middle of chain) => 2 D-Alanine + Three disacharide linked murein units (pentapeptide crosslinked tetrapeptide (A2pm->D-ala) tetrapeptide corsslinked tetrapeptide (A2pm->D-ala)) (middle of chain)  (periplasm)
   Genes: WP_053826167.1

13. Murein D,D-carboxypeptidase (murein5px4px4p) (periplasm), EC 3.4.16.4
   H2O + Three disacharide linked murein units (pentapeptide crosslinked tetrapeptide (A2pm->D-ala) tetrapeptide corsslinked tetrapeptide (A2pm->D-ala)) (middle of chain) => D-Alanine + Three disacharide linked murein units (tetrapeptide crosslinked tetrapeptide (A2pm->D-ala) & tetrapeptide corsslinked tetrapeptide (A2pm->D-ala)) (middle of chain)  (periplasm)
   Genes: WP_053826238.1